gapfilled (petemeng/metagenomics-best-practices): Mannan Metabolism
Organism: an organism or community that the file does not name
7 reactions and 2 genes.
The model file names no subsystems; reactions are grouped by the subsystem or pathway that their identifiers have in BiGG, VMH, KEGG or MetaCyc, so a group may be only a fragment of its pathway.

1. Hydrolysis of galactomannan
   Galactomannan(n=4 repeat units mannose, alpha-1,4 man) + 3 H2O => D-Galactose + 3 D-Mannose  (cytosol)
   Genes: SGB_016__k141_14549_13 and SGB_016__k141_14549_3

2. Hydrolysis of galactomannan
   Galactomannan(n=6 repeat units mannose, alpha-1,4 man) + 5 H2O => 2 D-Galactose + 4 D-Mannose  (cytosol)
   Genes: SGB_016__k141_14549_13 and SGB_016__k141_14549_3

3. Hydrolysis of glucomannan
   Glucomannan (n=4 repeat units, glc beta-1,4 man) + 3 H2O => D-Glucose + 3 D-Mannose  (cytosol)
   Genes: SGB_016__k141_14549_13 and SGB_016__k141_14549_3

4. Hydrolysis of glucomannan
   Glucomannan (n=6 repeat units, glc beta-1,4 man) + 5 H2O => 2 D-Glucose + 4 D-Mannose  (cytosol)
   Genes: SGB_016__k141_14549_13 and SGB_016__k141_14549_3

5. Mannase
   H2O + Mannotetraose => D-Mannose + Mannotriose (beta-1,4)  (cytosol)
   Genes: SGB_016__k141_14549_13

6. Mannase
   H2O + Mannotriose (beta-1,4) => D-Mannose + Mannobiose (beta-1,4)  (cytosol)
   Genes: SGB_016__k141_14549_13

7. Mannase
   H2O + Mannobiose (beta-1,4) => 2 D-Mannose  (cytosol)
   Genes: SGB_016__k141_14549_13

Genes: SGB_016__k141_14549_13, SGB_016__k141_14549_3